Pathway: Steroid degradation - Rhodococcus sp. M8-50
KEGG pathway rhos00984
Organism: Rhodococcus sp. M8-50 (Prokaryotes > Bacteria > Actinomycetota > Rhodococcus)
Derived from the reference map by orthology, which does not show that the pathway is active here.
Only part of this genome's gene assignments is listed here.
Class: Metabolism > Xenobiotics biodegradation and metabolism

[Reactions]
3-[(3aS,4S,7aS)-7a-Methyl-1,5-dioxo-octahydro-1H-inden-4-yl]propanoate => 3-[(3aS,4S,7aS)-7a-Methyl-1,5-dioxo-octahydro-1H-inden-4-yl]propanoyl-CoA. ATP + 3-[(3aS,4S,7aS)-7a-Methyl-1,5-dioxo-octahydro-1H-inden-4-yl]propanoate + CoA <=> AMP + Diphosphate + 3-[(3aS,4S,7aS)-7a-Methyl-1,5-dioxo-octahydro-1H-inden-4-yl]propanoyl-CoA (R10769, EC 6.2.1.41). Catalysed by HIP---CoA ligase: QWW67_21365.
3-[(3aS,4S,7aS)-7a-Methyl-1,5-dioxo-octahydro-1H-inden-4-yl]propanoyl-CoA <=> 3-[(3aS,4S,5R,7aS)-5-Hydroxy-7a-methyl-1-oxooctahydro-1H-inden-4-yl]propanoyl-CoA (R13475, EC 1.1.-.-). Catalysed by hydroxylacyl dehydrogenase: QWW67_21375.
3-[(3aS,4S,5R,7aS)-5-Hydroxy-7a-methyl-1-oxooctahydro-1H-inden-4-yl]-3-oxopropanoyl-CoA => Acetyl-CoA + (3aS,4S,5R,7aS)-5-Hydroxy-7a-methyl-1-oxooctahydro-1H-indene-4-carboxyl-CoA. 3-[(3aS,4S,5R,7aS)-5-Hydroxy-7a-methyl-1-oxooctahydro-1H-inden-4-yl]-3-oxopropanoyl-CoA + CoA <=> (3aS,4S,5R,7aS)-5-Hydroxy-7a-methyl-1-oxooctahydro-1H-indene-4-carboxyl-CoA + Acetyl-CoA (R13479, EC 2.3.1.16). Catalysed by acetyl-CoA acyltransferase: QWW67_21385.
(3aS,4S,5R,7aS)-5-Hydroxy-7a-methyl-1-oxooctahydro-1H-indene-4-carboxyl-CoA <=> (7aS)-7a-Methyl-1,5-dioxo-2,3,5,6,7,7a-hexahydro-1H-indene-4-carboxyl-CoA (R13480). Catalysed by hydroxylacyl dehydrogenase: QWW67_21375.
9-Carboxy-6-methyl-3,7-dioxononanoyl-CoA => Acetyl-CoA + 7-Carboxy-4-methyl-5-oxoheptanoyl-CoA. 9-Carboxy-6-methyl-3,7-dioxononanoyl-CoA + CoA <=> 7-Carboxy-4-methyl-5-oxoheptanoyl-CoA + Acetyl-CoA (R13483, EC 2.3.1.16). Catalysed by acetyl-CoA acyltransferase: QWW67_21385.
3,24-Dioxocholest-4-en-26-oyl-CoA => Propanoyl-CoA + 3-Oxochol-4-en-24-oyl-CoA. 3,24-Dioxocholest-4-en-26-oyl-CoA + CoA <=> 3-Oxochol-4-en-24-oyl-CoA + Propanoyl-CoA (R13467, EC 2.3.1.16). Catalysed by acetyl-CoA acyltransferase: QWW67_21385.
3,22-Dioxochol-4-en-24-oyl-CoA => Acetyl-CoA + 3-Oxopregnene-20-carboxyl-CoA. 3,22-Dioxochol-4-en-24-oyl-CoA + CoA <=> 3-Oxopregnene-20-carboxyl-CoA + Acetyl-CoA (R13471, EC 2.3.1.16). Catalysed by acetyl-CoA acyltransferase: QWW67_21385.
3-Oxo-4,17-pregnadiene-20-carboxyl-CoA => 17-Hydroxy-3-oxo-4-pregnene-20-carboxyl-CoA. 3-Oxo-4,17-pregnadiene-20-carboxyl-CoA + H2O <=> 17-Hydroxy-3-oxo-4-pregnene-20-carboxyl-CoA (R13473, EC 4.2.1.-). Catalysed by 3-oxo-4,17-pregnadiene-20-carboxyl-CoA hydratase beta subunit: QWW67_12025.
